# Thiamine metabolism - Streptococcus pneumoniae TIGR4 (virulent serotype 4)
KEGG pathway spn00730
Organism: Streptococcus pneumoniae TIGR4 (virulent serotype 4) (Prokaryotes > Bacteria > Bacilli > Streptococcus)
Derived from the reference map by orthology, which does not show that the pathway is active here.
Class: Metabolism > Metabolism of cofactors and vitamins

Thiamine salvage pathway, HMP/HET => TMP (module M00899, complete in this genome)
1) 5-(2-Hydroxyethyl)-4-methylthiazole => 4-Methyl-5-(2-phosphooxyethyl)thiazole. ATP + 5-(2-Hydroxyethyl)-4-methylthiazole <=> ADP + 4-Methyl-5-(2-phosphooxyethyl)thiazole (R04448, EC 2.7.1.50). Catalysed by hydroxyethylthiazole kinase: thiM (SP_0717), SP_0724.
2) New starting compound: 4-Amino-5-hydroxymethyl-2-methylpyrimidine => 4-Amino-2-methyl-5-(phosphooxymethyl)pyrimidine. ATP + 4-Amino-5-hydroxymethyl-2-methylpyrimidine <=> ADP + 4-Amino-2-methyl-5-(phosphooxymethyl)pyrimidine (R03471, EC 2.7.1.49). Catalysed by hydroxymethylpyrimidine/phosphomethylpyrimidine kinase: thiD (SP_0726).
3) 4-Amino-2-methyl-5-(phosphooxymethyl)pyrimidine => 4-Amino-5-hydroxymethyl-2-methylpyrimidine diphosphate. ATP + 4-Amino-2-methyl-5-(phosphooxymethyl)pyrimidine <=> ADP + 4-Amino-5-hydroxymethyl-2-methylpyrimidine diphosphate (R04509, EC 2.7.4.7). Catalysed by hydroxymethylpyrimidine/phosphomethylpyrimidine kinase: thiD.
4) 4-Amino-5-hydroxymethyl-2-methylpyrimidine diphosphate + 4-Methyl-5-(2-phosphooxyethyl)thiazole => Thiamin monophosphate. 4-Amino-5-hydroxymethyl-2-methylpyrimidine diphosphate + 4-Methyl-5-(2-phosphooxyethyl)thiazole <=> Diphosphate + Thiamin monophosphate (R03223, EC 2.5.1.3). Catalysed by thiamine-phosphate pyrophosphorylase: thiE-1 (SP_0718), thiE-2 (SP_0725).

Further reactions
Adenylyl-[sulfur-carrier protein] => Thiocarboxy-[sulfur-carrier protein]. [Enzyme]-S-sulfanylcysteine + Adenylyl-[sulfur-carrier protein] + Reduced acceptor <=> AMP + Thiocarboxy-[sulfur-carrier protein] + [Enzyme]-cysteine + Acceptor (R07461, EC 2.8.1.4). Catalysed by tRNA uracil 4-sulfurtransferase: thiI (SP_0881).
4-Amino-5-hydroxymethyl-2-methylpyrimidine diphosphate + 2-(2-Carboxy-4-methylthiazol-5-yl)ethyl phosphate => Thiamin monophosphate. 4-Amino-5-hydroxymethyl-2-methylpyrimidine diphosphate + 2-(2-Carboxy-4-methylthiazol-5-yl)ethyl phosphate <=> Thiamin monophosphate + Diphosphate + CO2 (R10712, EC 2.5.1.3). Catalysed by thiamine-phosphate pyrophosphorylase: thiE-1, thiE-2.
Thiamin monophosphate => Thiamine. Thiamin monophosphate + H2O <=> Thiamine + Orthophosphate (R02135, EC 3.1.3.100). Catalysed by ribosome biogenesis GTPase / thiamine phosphate phosphatase: rsgA (SP_1984).
Thiamine => Thiamin diphosphate. ATP + Thiamine <=> AMP + Thiamin diphosphate (R00619, EC 2.7.6.2). Catalysed by thiamine pyrophosphokinase: SP_1982.
Thiamin diphosphate => Thiamin monophosphate. Thiamin diphosphate + H2O <=> Thiamin monophosphate + Orthophosphate (R00615, EC 3.6.1.-). Catalysed by ribosome biogenesis GTPase / thiamine phosphate phosphatase: rsgA.
Thiamin diphosphate => Thiamin triphosphate. Thiamin diphosphate + ADP <=> Thiamin triphosphate + AMP (R11319, EC 2.7.4.3). Catalysed by adenylate kinase: adk (SP_0231).
Thiamine => 4-Amino-5-hydroxymethyl-2-methylpyrimidine + 5-(2-Hydroxyethyl)-4-methylthiazole. Thiamine + H2O <=> 4-Amino-5-hydroxymethyl-2-methylpyrimidine + 5-(2-Hydroxyethyl)-4-methylthiazole + H+ (R02133, EC 3.5.99.2). Catalysed by thiaminase (transcriptional activator TenA): SP_0716, tenA (SP_0722).
4-Amino-5-aminomethyl-2-methylpyrimidine => 4-Amino-5-hydroxymethyl-2-methylpyrimidine. 4-Amino-5-aminomethyl-2-methylpyrimidine + H2O <=> 4-Amino-5-hydroxymethyl-2-methylpyrimidine + Ammonia (R09993, EC 3.5.99.2). Catalysed by thiaminase (transcriptional activator TenA): SP_0716, tenA.
[Enzyme]-cysteine + L-Cysteine => [Enzyme]-S-sulfanylcysteine. [Enzyme]-cysteine + L-Cysteine <=> [Enzyme]-S-sulfanylcysteine + L-Alanine (R07460, EC 2.8.1.7). Catalysed by cysteine desulfurase: SP_0880, SP_1094.

Modules complete in this genome
Thiamine salvage pathway, HMP/HET => TMP (M00899)
